One subsystem of AGORA2 Escherichia coli O104 H4 str Ec11 4986, a genome-scale metabolic model of Escherichia coli O104 H4 str Ec11 4986, version 2.01: 13 reactions and 23 genes.

1. D-Glutamate hydro-lyase (cyclizing)
   D-Glutamate <=> 5-Oxo-D-proline + Water  (cytosol)
   Genes: AK819_RS12190

2. glutamate racemase, EC 5.1.1.3
   D-Glutamate <=> L-glutamate  (cytosol)
   Genes: 1240762.3.4015.peg

3. 4-aminobutyrate transaminase, EC 2.6.1.19
   4-Aminobutanoate + 2-Oxoglutarate <=> L-glutamate + Succinic semialdehyde  (cytosol)
   Genes: AK819_RS12390 or AK819_RS04585

4. L-Alanine Transaminase, EC 2.6.1.2
   2-Oxoglutarate + L-alanine <=> L-glutamate + Pyruvate  (cytosol)
   Genes: 1240762.3.2072.peg

5. ATP:L-glutamate 1-phosphotransferase
   ATP + L-glutamate + proton <=> ADP + L-Glutamyl 1-phosphate  (cytosol)
   Genes: WP_000111269.1 or AK819_RS13835

6. Glutamine Synthetase, EC 6.3.1.2
   ATP + L-glutamate + Ammonium => ADP + L-glutamine + proton + hydrogenphosphate  (cytosol)
   Genes: 1240762.3.3904_18.peg

7. glutaminase, EC 1.4.1.13, 1.4.7.1, 3.5.1.2, 3.5.1.38, 4.3.3.6, 6.3.4.2, 6.3.5.2, 6.3.5.4, 6.3.5.5
   L-glutamine + Water => L-glutamate + Ammonium  (cytosol)
   Genes: 1240762.3.1094.peg or 1240762.3.5053.peg

8. Glutamate Decarboxylase, EC 4.1.1.15
   L-glutamate + proton => 4-Aminobutanoate + Carbon dioxide  (cytosol)
   Genes: (AK819_RS05385 or AK819_RS17415) or (WP_000978647.1 or WP_001295380.1)

9. glutamate dehydrogenase (NADP), EC 1.4.1.4
   L-glutamate + Water + Nicotinamide adenine dinucleotide phosphate <=> 2-Oxoglutarate + proton + Nicotinamide adenine dinucleotide phosphate - reduced + Ammonium  (cytosol)
   Genes: 1240762.3.1430_8.peg

10. L-Glutamate:NADP+ oxidoreductase (transaminating), EC 1.4.1.13
   2 L-glutamate + Nicotinamide adenine dinucleotide phosphate <=> 2-Oxoglutarate + L-glutamine + proton + Nicotinamide adenine dinucleotide phosphate - reduced  (cytosol)
   Genes: AK819_RS15800 and (AK819_RS15805 or AK819_RS12250)

11. glutamate synthase (NADH2), EC 1.4.1.13
   2-Oxoglutarate + L-glutamine + proton + Nicotinamide adenine dinucleotide - reduced => 2 L-glutamate + Nicotinamide adenine dinucleotide  (cytosol)
   Genes: 1240762.3.2266_2.peg or 1240762.3.2699_2.peg or 1240762.3.3144_1.peg or 1240762.3.3145_2.peg

12. 1-pyrroline-5-carboxylate dehydrogenase, EC 1.5.1.12
   1-Pyrroline-5-carboxylate + 2 Water + Nicotinamide adenine dinucleotide => L-glutamate + proton + Nicotinamide adenine dinucleotide - reduced  (cytosol)
   Genes: AK819_RS02350

13. 1-pyrroline-5-carboxylate dehydrogenase, EC 1.5.1.12
   L-Glutamate 5-semialdehyde + Water + Nicotinamide adenine dinucleotide => L-glutamate + 2 proton + Nicotinamide adenine dinucleotide - reduced  (cytosol)
   Genes: AK819_RS02350

Genes: AK819_RS12390, AK819_RS04585, 1240762.3.2072.peg, WP_000111269.1, AK819_RS13835, 1240762.3.3904_18.peg, AK819_RS05385, AK819_RS17415, WP_000978647.1, WP_001295380.1, 1240762.3.1430_8.peg, AK819_RS12190, 1240762.3.1094.peg, 1240762.3.5053.peg, AK819_RS15800, AK819_RS15805, AK819_RS12250, 1240762.3.4015.peg, 1240762.3.2266_2.peg, 1240762.3.2699_2.peg, 1240762.3.3144_1.peg, 1240762.3.3145_2.peg, AK819_RS02350

Subsystem: Glutamate metabolism